Lactobacillus plantarum strain MPL16 (Tjmoutinho/Lactobacillus): Lysine degradation
Organism: Lactiplantibacillus plantarum
3 reactions and 2 genes.
The model file names no subsystems; reactions are grouped by the subsystem or pathway that their identifiers have in BiGG, VMH, KEGG or MetaCyc, so a group may be only a fragment of its pathway.

1. L-3-Aminobutyryl-CoA ammonia-lyase, EC 4.3.1.14
   L-3-Aminobutyryl-CoA ⇌ NH3 + H+ + Crotonyl-CoA  (cytosol)
   Genes: 1590_._267_._peg_._512

2. 6-Amino-2-oxohexanoate cyclation
   2-Oxo-6-aminocaproate → H2O + H+ + delta1-Piperideine-2-carboxylate  (cytosol)

3. N2-(D-1-carboxylethyl)-L-lysine:NADP+ oxidoreductase (L-lysine-forming), EC 1.5.1.16
   H2O + NADP + Lysopine ⇌ NADPH + Pyruvate + L-Lysine + H+  (cytosol)
   Genes: 1590_._267_._peg_._1507

Genes: 1590_._267_._peg_._512, 1590_._267_._peg_._1507